Sulfur cycle - Thermoanaerobacterium thermosaccharolyticum M0795
KEGG pathway tto01320
Organism: Thermoanaerobacterium thermosaccharolyticum M0795 (Prokaryotes > Bacteria > Clostridia > Thermoanaerobacterium)
Genes are placed on KEGG's reference pathway by orthology. The organism may not use every step.
Class: Pathway map

Reactions:
- Sulfate => Adenylyl sulfate. ATP + Sulfate <=> Diphosphate + Adenylyl sulfate (R00529, EC 2.7.7.4). Catalysed by sulfate adenylyltransferase subunit 1: Thethe_01560; sulfate adenylyltransferase subunit 2: Thethe_01561.
- 3'-Phosphoadenylyl sulfate => Sulfite. Thioredoxin + 3'-Phosphoadenylyl sulfate <=> Thioredoxin disulfide + Sulfite + Adenosine 3',5'-bisphosphate (R02021, EC 1.8.4.8). Catalysed by phosphoadenosine phosphosulfate reductase: Thethe_01556.
- Hydrogen sulfide => L-Cysteine. O-Acetyl-L-serine + Hydrogen sulfide <=> L-Cysteine + Acetate (R00897, EC 2.5.1.47). Catalysed by cysteine synthase: Thethe_01588.

Modules complete in this genome:
- Cysteine biosynthesis, serine => cysteine (M00021)
